ABC transporters - Staphylococcus aureus subsp. aureus ED133
KEGG pathway sue02010
Organism: Staphylococcus aureus subsp. aureus ED133 (Prokaryotes > Bacteria > Bacilli > Staphylococcus)
Derived from the reference map by orthology, which does not show that the pathway is active here.
Class: Environmental Information Processing > Membrane transport

Interactions and regulation (reference wiring, genes placed by orthology)
- Orthophosphate is linked to the complex of SAOV_1395c [pstB] + SAOV_1396c [pstA] + SAOV_1397c [pstC] (relation type not given).
- Orthophosphoric monoester is linked to the complex of SAOV_0089 [phnC] + SAOV_0087 [phnE]/SAOV_0088 [phnE] + SAOV_0090 [phnD] (relation type not given).
- Teichoic acid is linked to the complex of SAOV_0672c [tagH]/SAOV_1898 [tagH] + SAOV_0673 [tagG]/SAOV_1897 [tagG] (relation type not given).
- Hemine is linked to the complex of SAOV_2403c [hrtA] + SAOV_2404c [hrtB] (relation type not given).
- Spermidine/Putrescine is linked to the complex of SAOV_1043 [potA] + SAOV_1044 [potB] + SAOV_1045 [potC] + SAOV_1046 [potD] (relation type not given).
- Molybdate is linked to the complex of SAOV_2316c [modC] + SAOV_2317c [modB] + SAOV_2318c [modA] (relation type not given).
- L-Cystine is linked to the complex of SAOV_2458c [tcyC] + SAOV_2459c [tcyB] + SAOV_2460c [tcyA] (relation type not given).
- Bacitracin is linked to the complex of SAOV_2744 [bceA] + SAOV_2745 [bceB] (relation type not given).
- L-Arginine/L-Lysine/L-Histidine is linked to the complex of SAOV_1855 [artQ] + glnQ (relation type not given).
- Maltose/Maltodextrin is linked to SAOV_0151 [msmX] (relation type not given).
- Betaine/Choline/L-Proline is linked to the complex of SAOV_0756 [opuA]/SAOV_2498c [opuA] + SAOV_2495c [opuBD]/SAOV_2497c [opuBD] + opuBB/SAOV_2496c [opuC] (relation type not given).
- Galactose oligosaccharide/Cyclomaltodextrin/Maltodextrin is linked to the complex of SAOV_0151 [msmX] + SAOV_0154 [ganQ] + SAOV_0153 [ganP] + SAOV_0152 [cycB] (relation type not given).
- Bacitracin is linked to the complex of SAOV_2671c [braD] + SAOV_2670c [braE] (relation type not given).
- Colistin sulfate/Polymyxin B is linked to the complex of SAOV_0695 [vraF] + SAOV_0696 [vraG] (relation type not given).
- Melibiose/Raffinose/Isomaltotriose is linked to SAOV_0151 [msmX] (relation type not given).
- Mannitol/D-Sorbitol is linked to SAOV_0151 [msmX] (relation type not given).
- D-Methionine is linked to the complex of SAOV_0479 [metN]/SAOV_0854 [metN] + SAOV_0480 [metI]/SAOV_0855 [metI] + SAOV_0481 [metQ]/SAOV_0856 [metQ] (relation type not given).
- Sucrose/Maltose/alpha,alpha-Trehalose is linked to SAOV_0151 [msmX] (relation type not given).
- Oligopeptide is linked to the complex of SAOV_0935 [oppF] + SAOV_0934 [oppD] + SAOV_0933 [oppC] + SAOV_0932 [oppB] + SAOV_0936 [oppA] (relation type not given).
- Nickel(2+) is linked to the complex of SAOV_2513c [nikE] + SAOV_2514c [nikD] + SAOV_2515c [nikC] + SAOV_2516c [nikB] + SAOV_2517c [nikA] (relation type not given).
- Cellobiose is linked to SAOV_0151 [msmX] (relation type not given).
- alpha-1,5-L-Arabinobiose/alpha-1,5-L-Arabinotriose/alpha-1,5-L-Arabinotetraose is linked to SAOV_0151 [msmX] (relation type not given).
- Chitobiose is linked to SAOV_0151 [msmX] (relation type not given).
- Fe(III)dicitrate is linked to the complex of SAOV_2224c [fecB] + SAOV_2223c [fecC] + SAOV_2222c [fecD] (relation type not given).
- Manganese is linked to the complex of SAOV_0668c [mntA] + SAOV_0667c [mntB] + SAOV_0666c [mntC] (relation type not given).
- D-Glucose/D-Mannose is linked to SAOV_0151 [msmX] (relation type not given).
- Zinc cation is linked to the complex of mreA + SAOV_1555 [znuB] + SAOV_2452c [znuA] (relation type not given).
- Biotin is linked to SAOV_2321c [bioY] (relation type not given).
- Biotin is linked to the complex of SAOV_1020c [ecfT]/SAOV_2258c [ecfT] + SAOV_2260c [ecfA1] + SAOV_2321c [bioY] + SAOV_2259c [ecfA2] (relation type not given).

Genes
- SAOV_2318c: molybdate-binding protein [K02020]
- SAOV_2317c: molybdate transport permease protein [K02018]
- SAOV_2316c: molybdenum transport ATP-binding protein [K02017; EC 7.3.2.5]
- SAOV_1046: spermidine/putrescine-binding periplasmic protein precursor [K11069]
- SAOV_1045: spermidine/putrescine ABC transporter permease protein [K11070]
- SAOV_1044: Spermidine Putrescine ABC transporter permease component potB [K11071]
- SAOV_1043: Spermidine Putrescine transport ATP-binding protein potA [K11072; EC 7.6.2.11]
- opuBB (SAOV_0757): osmoprotectant ABC transporter, permease protein [K05845]
- SAOV_2496c: betaine-carnitine-choline ABC transporter [K05845]
- SAOV_2495c: betaine-carnitine-choline ABC transporter [K05846]
- SAOV_2497c: betaine-carnitine-choline ABC transporter [K05846]
- SAOV_0756: Glycine betaine ABC transport system, ATP-binding protein [K05847; EC 7.6.2.9]
- SAOV_2498c: betaine-carnitine-choline ABC transporter [K05847; EC 7.6.2.9]
- SAOV_0151: maltose ABC transporter, ATP-binding protein, putative [K10112; EC 7.5.2.-]
- SAOV_0152: maltose ABC transporter, maltose-binding protein, putative [K15770]
- SAOV_0153: maltose ABC transporter, permease protein [K15771]
- SAOV_0154: maltose ABC transporter, permease protein [K15772]
- SAOV_0210: ribose transport protein [K06726; EC 5.4.99.62]
- SAOV_1397c: probable phosphate ABC transporter permease [K02037]
- SAOV_1396c: probable phosphate ABC transporter permease [K02038]
- SAOV_1395c: phosphate import ATP-binding protein [K02036; EC 7.3.2.1]
- SAOV_0090: phosphonate ABC transporter, phosphonate-binding protein [K02044]
- SAOV_0087: phosphonate ABC transporter, permease protein [K02042]
- SAOV_0088: phosphonate ABC transporter, permease protein [K02042]
- SAOV_0089: phosphonate ABC transporter, ATP-binding protein [K02041; EC 7.3.2.2]
- SAOV_2460c: extracellular amino acid binding ABC transporter [K02424]
- SAOV_2459c: ABC transporter permease [K10009]
- SAOV_2458c: probable ABC transporter [K10010; EC 7.4.2.1]
- SAOV_1855: substrate-binding glutamine ABC transporter [K17077, K23059]
- glnQ (SAOV_1854): glutamate ATP-binding ABC transporter [K23060; EC 7.4.2.1]
- SAOV_0481: ABC transporter, substrate-binding protein [K02073]
- SAOV_0856: probable substrate-binding ABC transporter protein [K02073]
- SAOV_0480: ABC transporter, permease protein [K02072]
- SAOV_0855: probable ABC transporter permease protein [K02072]
- SAOV_0479: ABC transporter, ATP-binding protein [K02071]
- SAOV_0854: ABC transporter [K02071]
- SAOV_0936: oligopeptide binding protein [K15580]
- SAOV_0932: oligopeptide transport system permease protein [K15581]
- SAOV_0933: oligopeptide transport system permease protein [K15582]
- SAOV_0934: oligopeptide transport system ATP-binding protein [K15583]
- SAOV_0935: oligopeptide transport system ATP-binding protein [K10823]
- SAOV_2517c: oligopeptide transporter putative substrate binding domain protein [K15584]
- SAOV_2516c: oligopeptide transporter putative membrane permease domain protein [K15585]
- SAOV_2515c: oligopeptide transporter putative membrane permease domain protein [K15586]
- SAOV_2514c: oligopeptide transporter putative ATPase domain protein [K15587; EC 7.2.2.11]
- SAOV_2513c: oligopeptide transporter putative ATPase domain protein [K10824; EC 7.2.2.11]
- SAOV_2224c: ferrichrome ABC transporter lipoprotein [K23181]
- SAOV_2222c: ferrichrome ABC transporter [K23182]
- SAOV_2223c: ferrichrome ABC transporter [K23183]
- SAOV_0666c: ABC transporter, substrate-binding protein [K19975]
- SAOV_0667c: ABC transporter, permease protein [K19976]
- SAOV_0668c: Manganese ABC transporter, ATP-binding protein [K19973; EC 7.2.2.5]
- SAOV_2452c: probable zinc-binding lipoprotein [K09815]
- SAOV_1555: ABC transporter [K09816]
- mreA (SAOV_1556): ABC transporter protein [K09817; EC 7.2.2.20]
- SAOV_2321c: conserved hypothetical protein [K03523]
- SAOV_1020c: probable membrane transport protein [K16785]
- SAOV_2258c: probable cobalt transport protein [K16785]
- SAOV_2260c: ATP-binding ABC transporter [K16786; EC 7.-.-.-]
- SAOV_2259c: ATP-binding ABC transporter [K16787; EC 7.-.-.-]
- SAOV_0673: teichoic acid ABC transporter protein, putative [K09692]
- SAOV_1897: probable membrane protein [K09692]
- SAOV_0672c: teichoic acid ABC transporter protein, putative [K09693; EC 7.5.2.4]
- SAOV_1898: probable membrane protein [K09693; EC 7.5.2.4]
- SAOV_2404c: probable permease protein [K09813]
- SAOV_2403c: probable ATP-binding ABC transporter [K09814; EC 7.6.2.-]
- SAOV_2745: ABC transporter, permease protein [K11632]
- SAOV_2744: ABC transporter, ATP-binding protein [K11631]
- SAOV_1801: putative lantibiotic ABC transporter protein [K20491]
- SAOV_1800: putative lantibiotic ABC transporter protein [K20494]
- SAOV_1802: epidermin immunity protein F [K20490]
- SAOV_2570: probable ATP-binding ABC transporter [K16917]
- SAOV_2670c: probable membrane protein [K19084]
- SAOV_2671c: probable ATP-binding ABC transporter [K19083]
- SAOV_0696: ABC transporter, permease protein [K19080]
- SAOV_0695: Bacitracin export ATP-binding protein BceA [K19079]
- SAOV_2478c: ABC transporter, ATP-binding/permease protein [K14698; EC 7.-.-.-]
- SAOV_2477c: ABC transporter, ATP-binding/permease protein [K14699; EC 7.-.-.-]
- abcA (SAOV_0678): ABC transporter, ATP-binding/permease protein [K18104; EC 7.6.2.2]
- SAOV_0720: ABC transporter, ATP-binding protein [K16012]
- SAOV_0719: ABC transporter, ATP-binding protein [K16013]
